Escherichia coli str. K-12 substr. MG1655 (brsynth/rpExtractSink): seed:Pyruvate metabolism I
Organism: Escherichia coli K-12
8 reactions and 9 genes.
The model file names no subsystems; reactions are grouped by the subsystem or pathway that their identifiers have in BiGG, VMH, KEGG or MetaCyc, so a group may be only a fragment of its pathway.

- NADP(+) + (S)-malate → CO2 + pyruvate + NADPH in the cytoplasm. R376B95D9 (EC 1.1.1.40), encoded by MAO2_ECOLI.
- H2O + pyruvate + ATP → 2 H(+) + AMP + phosphoenolpyruvate + phosphate in the cytoplasm. R269FD9C3 (EC 2.7.9.2), encoded by PPSA_ECOLI.
- H(+) + ADP + phosphoenolpyruvate → pyruvate + ATP in the cytoplasm. RC978DBA (EC 2.7.1.40), encoded by KPYK1_ECOLI or KPYK2_ECOLI.
- CO2 + H2O + phosphoenolpyruvate → H(+) + oxaloacetate + phosphate in the cytoplasm. RE9BEE912 (EC 4.1.1.31), encoded by CAPP_ECOLI.
- ATP + oxaloacetate → CO2 + ADP + phosphoenolpyruvate in the cytoplasm. RED1711AE (EC 4.1.1.49), encoded by PCKA_ECOLI.
- H(+) + oxaloacetate → CO2 + pyruvate in the cytoplasm. RF07C7ED (EC 1.1.1.38, 1.1.1.40, 4.1.1.3), encoded by ALKH_ECOLI.
- NAD(+) + (S)-malate → NADH + CO2 + pyruvate in the cytoplasm. R841CD691 (EC 1.1.1.38, 1.1.1.39), encoded by MAO1_ECOLI.
- (R)-malate + NAD(+) → NADH + CO2 + pyruvate in the cytoplasm. RFA5D9229 (EC 1.1.1.83), encoded by DMLA_ECOLI.